One subsystem of Model Exported from COBRA Toolbox (emilpaulitz/PCM), a genome-scale metabolic model of an organism or community that the file does not name: 3 reactions and 4 genes.

reaction | equation | compartment | EC | gene rule | PMID
L-glutamate:ferredoxin oxidoreductase (transaminating) | alpha-Ketoglutarate, 2-Oxoglutarate + Glutamine + 2 H+, proton + 2 Reduced ferredoxin -> 2 Glutamate + 2 Oxidized ferredoxin | chloroplast | 1.4.7.1 | ATTanz_1_2G40430 or ATTanz_1_5G13010 or ATTanz_1_5G53180 | -
Gln synthetase | Adenosine 5-triphosphate + Ammonia + Glutamate -> Adenosine 5-diphosphate + Orthophosphate + Glutamine + H+, proton | chloroplast | 6.3.1.2 | ATTanz_1_5G36720 | -
L-glutamate:NAD+ oxidoreductase (transaminating) | NADH + alpha-Ketoglutarate, 2-Oxoglutarate + Glutamine + H+, proton -> NAD+ + 2 Glutamate | chloroplast | 1.4.1.14 | ATTanz_1_5G53180 | -

Genes: ATTanz_1_2G40430, ATTanz_1_5G13010, ATTanz_1_5G53180, ATTanz_1_5G36720

Subsystem: MetaCyc:Inorganic Nitrogen Assimilation